iIT341_active (SystemsBioinformatics/ecmtool): Fatty acid synthesis
Organism: Helicobacter pylori 26695
4 reactions and 5 genes.
The model file names no subsystems; reactions are grouped by the subsystem or pathway that their identifiers have in BiGG, VMH, KEGG or MetaCyc, so a group may be only a fragment of its pathway.

reaction | equation | compartment | EC | gene rule | PMID
C180SN | Acetoacetyl-ACP + 23 H+ + 7 Malonyl-[acyl-carrier protein] + 16 Nicotinamide adenine dinucleotide phosphate - reduced → 7 Acyl carrier protein + 7 CO2 + 8 H2O + 16 Nicotinamide adenine dinucleotide phosphate + Octadecanoyl-ACP (n-C18:0ACP) | cytosol | - | fabG and fabZ and HP0558 and HP0195 | -
C190cSN | S-Adenosyl-L-methionine + Cis-octadec-11-enoyl-[acyl-carrier protein] (n-C18:1) → S-Adenosyl-L-homocysteine + 19 carbon cyclopropane-ACP + H+ | cytosol | - | HP0416 or (fabZ and fabG and HP0558 and HP0195) | -
3-hydroxy-palmetoyl-ACP synthesis | 2 H+ + Malonyl-[acyl-carrier protein] + Myristoyl-ACP (n-C14:0ACP) + Nicotinamide adenine dinucleotide phosphate - reduced → R-3-hydroxypalmitoyl-[acyl-carrier protein] + Acyl carrier protein + CO2 + Nicotinamide adenine dinucleotide phosphate | cytosol | - | - | -
3-hydroxy-octadecanoyl-ACP synthesis | 2 H+ + Malonyl-[acyl-carrier protein] + Nicotinamide adenine dinucleotide phosphate - reduced + Palmitoyl-ACP (n-C16:0ACP) → (R)-3-Hydroxyoctadecanoyl-[acyl-carrier protein] + Acyl carrier protein + CO2 + Nicotinamide adenine dinucleotide phosphate | cytosol | - | fabG and fabZ and HP0558 and HP0195 | -

Genes: fabG, fabZ, HP0558, HP0195, HP0416